Methylglyoxal Metabolism in an organism or community that the file does not name
Subsystem of SRR9275185.asm1 (Gibbons-Lab/2021_microbiome_course_data), a genome-scale metabolic model of an organism or community that the file does not name. It holds 4 reactions and 8 genes.
The model file names no subsystems; reactions are grouped by the subsystem or pathway that their identifiers have in BiGG, VMH, KEGG or MetaCyc, so a group may be only a fragment of its pathway.

1. Methylglyoxal synthase, EC 4.2.3.3
   Dihydroxyacetone phosphate -> Methylglyoxal + Phosphate  (cytosol)
   Genes: k141_28_111 (can also be spontaneous)

2. Aldose reductase (methylglyoxal), EC 1.1.1.-
   H+ + Methylglyoxal + NADPH -> Acetol cytosol + NADP+  (cytosol)
   Genes: k141_34_7 or k141_34_9 or k141_37_103 or k141_39_156 or k141_55_183 or k141_69_5

3. D-Lactaldehyde:NAD+ 1-oxidoreductase, EC 1.1.1.78, 1.1.1.79
   H+ + Methylglyoxal + NADH -> D-Lactaldehyde + NAD+  (cytosol)
   Genes: k141_39_156 or k141_55_183

4. Lacaldehyde reductase (R-propane-1,2-diol forming), EC 1.1.1.77
   H+ + D-Lactaldehyde + NADH <-> (R)-Propane-1,2-diol + NAD+  (cytosol)
   Genes: k141_28_149 or k141_55_183